One subsystem of RaH1_transposed_filled_constrained (YahyaFarooqi/AntiGEM), a genome-scale metabolic model of Bacillus subtilis subsp. subtilis str. 168: 7 reactions and 6 genes.
The model file names no subsystems; reactions are grouped by the subsystem or pathway that their identifiers have in BiGG, VMH, KEGG or MetaCyc, so a group may be only a fragment of its pathway.

1. Cytosine 5 methyltransferase, EC 2.1.1.37
   S-Adenosyl-L-methionine + Cytosine ⇌ 5-Methylcytosine + S-Adenosyl-L-homocysteine + H+  (cytosol)
   Genes: mtbP [BSU20250]

2. Homoserine O-succinyltransferase, EC 2.3.1.46
   L-Homoserine + Succinyl-CoA ⇌ CoA + O-Succinyl-L-homoserine  (cytosol)
   Genes: metAA [BSU21910]

3. O succinylhomoserine lyase  H2S, EC 2.5.1.48, 2.5.1.-
   Hydrogen sulfide + O-Succinyl-L-homoserine → L-Homocysteine + Succinate  (cytosol)
   Genes: metI [BSU11870]

4. Cystathionine beta synthase, EC 4.2.1.22
   L-Homocysteine + L-Serine → L-Cystathionine + H2O  (cytosol)
   Genes: mccA [BSU27260]

5. Cystathionine g lyase, EC 4.4.1.1
   L-Cystathionine + H2O → 2-Oxobutanoate + L-Cysteine + Ammonium  (cytosol)
   Genes: mccB [BSU27250]

6. Methionine synthase, EC 2.1.1.13
   5-Methyltetrahydrofolate + L-Homocysteine → H+ + L-Methionine + 5,6,7,8-Tetrahydrofolate  (cytosol)
   Genes: metE [BSU13180]

7. O succinylhomoserine lyase  elimination   reversible, EC 4.2.99.9, 2.5.1.48
   H2O + O-Succinyl-L-homoserine → 2-Oxobutanoate + H+ + Ammonium + Succinate  (cytosol)
   Genes: metI [BSU11870]

Subsystem: Methionine Metabolism